EMBL GEMs Bacillus rubiinfantis: genome-scale metabolic model of Bacillus rubiinfantis
Built automatically with CarveMe from the RefSeq genome (Machado et al. 2018, PMID 30192979).

The model has 1481 reactions, 1032 metabolites and 849 genes. Metabolites by compartment: cytosol 702, extracellular space 182, periplasm 148.
The model file names no subsystems; reactions are grouped by the subsystem or pathway that their identifiers have in BiGG, VMH, KEGG or MetaCyc, so a group may be only a fragment of its pathway.

Subsystems (reactions, genes):
- Exchange and demand reactions: 183, 0
- Nucleotide Salvage Pathway: 99, 54
- Transport: 99, 110
- Transport, Inner Membrane: 94, 64
- Cofactor and Prosthetic Group Biosynthesis: 90, 77
- Cell Envelope Biosynthesis: 79, 44
- Transport, Outer Membrane Porin: 75, 3
- Alternate Carbon Metabolism: 72, 78
- Glycerophospholipid metabolism: 52, 11
- Transport, extracellular: 48, 36
- Membrane Lipid Metabolism: 47, 25
- Arginine and proline metabolism: 29, 40
- Methionine Metabolism: 22, 13
- Inorganic Ion Transport and Metabolism: 22, 8
- Amino acids and related molecules: 20, 18
- Purine and Pyrimidine Biosynthesis: 20, 27
- Tyrosine, Tryptophan, and Phenylalanine Metabolism: 20, 22
- Valine, leucine, and isoleucine metabolism: 19, 14
- Glycolysis / Gluconeogenesis: 19, 24
- Reactions with no subsystem: 19, 18
- Oxidative Phosphorylation: 16, 22
- Nucleotides and nucleic acids: 13, 8
- Cysteine Metabolism: 13, 18
- Threonine and Lysine Metabolism: 13, 22
- Transport, Outer Membrane: 12, 2
- Pyruvate metabolism: 10, 10
- Carbohydrates and related molecules: 10, 9
- Histidine metabolism: 10, 11
- Folate Metabolism: 10, 12
- Pentose phosphate pathway: 10, 9
- Nitrogen metabolism: 9, 9
- Membrane Metabolism: 9, 1
- 4 hydroxyphenylacetate catabolism: 8, 4
- Citric Acid Cycle: 8, 12
- Murein Recycling: 8, 8
- Alanine and Aspartate Metabolism: 8, 13
- Glycine and Serine Metabolism: 7, 9
- Valine, leucine and isoleucine degradation: 7, 9
- Butanoate metabolism: 6, 6
- Lipids: 6, 7
- Murein Biosynthesis: 6, 6
- Membrane bioenergetics: 5, 12
- Putative Transporters: 5, 3
- Anaplerotic Reactions: 5, 6
- Nucleotide Metabolism: 4, 4
- Sulfur metabolism: 4, 2
- Purine metabolism: 4, 4
- Methylglyoxal Metabolism: 4, 6
- Pyrimidine metabolism: 4, 3
- Galactose metabolism: 4, 2
- Glutamate metabolism: 4, 6
- Glyoxylate and dicarboxylate metabolism: 4, 4
- Central Metabolism: 4, 4
- NAD Metabolism: 4, 3
- Fatty Acid Degradation: 3, 8
- Lysine biosynthesis: 3, 2
- Amino Acid Metabolism: 3, 3
- Glycine, serine and threonine metabolism: 3, 5
- Pyrimidine catabolism: 3, 3
- Fatty acid activation: 3, 3
- Phosphate and sulfur: 3, 1
- TCA cycle: 3, 6
- Coenzymes and prosthetic groups: 3, 3
- Aromatic Acid Breakdown: 2, 3
- Tyrosine metabolism: 2, 1
- Vitamins and Cofactor Biosynthesis: 2, 2
- Propanoate metabolism: 2, 5
- Glycerolipid metabolism: 2, 4
- Redox Metabolism: 2, 3
- Other Amino Acid Metabolism: 2, 3
- Folate biosynthesis: 2, 2
- Riboflavin metabolism: 2, 2
- Fatty Acid Metabolism: 2, 0
- Energy Metabolism: 2, 3
- Glyoxylate Metabolism: 2, 1
- Glycine, serine, alanine, and threonine metabolism: 2, 2
- Starch and sucrose metabolism: 2, 2
- Biomass and maintenance functions: 2, 3
- Gluconeogenesis: 2, 2
- Ubiquinone and other terpenoid-quinone biosynthesis: 1, 1
- Benzoate degradation: 1, 1
- Urea cycle and metabolism of amino groups: 1, 1
- Vitamins & Cofactor Biosynthesis: 1, 2
- Alternate Carbon, Butanediol Metabolism: 1, 3
- Purine metabolism (De novo): 1, 2
- Stickland Reaction: 1, 1
- Starch metabolism: 1, 1
- Phenylalanine, tyrosine and tryptophan biosynthesis: 1, 2
- ARG transport: 1, 1
- Alternate Carbon and Nitrogen source, Amines and Polyamines Metabolism: 1, 2
- Fatty acid synthesis: 1, 0
- Fructose and mannose metabolism: 1, 1
- Methane metabolism: 1, 3
- Respiratory chain: 1, 0
- One carbon pool by folate: 1, 1
- Glycogen Metabolism: 1, 1
- Calvin cycle/Pentose phosphate pathway: 1, 1
- Glutathione metabolism: 1, 1
- Nitrite metabolism: 1, 1
- Terpenoid backbone biosynthesis: 1, 1
- Channel-type facilitator: 1, 5
- Inositol phosphate metabolism: 1, 0
- 1 2 Propanediol Catabolism: 1, 0
- Wood Ljungadhl Pathway: 1, 0
- Nicotinate and nicotinamide metabolism: 1, 1
- Nitrate Reduction Pathway: 1, 0
- Raffinose Metabolism: 1, 1
- Alternate Carbon source: 1, 1
- Nucleotides: 1, 1
- Glycogen and sucrose metabolism: 1, 0
- Alanine, aspartate and glutamate metabolism: 1, 1
- Oxidoreduction of electron transfer metabolites: 1, 1
- FUM transport: 1, 2
- Lipopolysaccharide biosynthesis: 1, 1
- Cofactor and Prosthetic Group Metabolism: 1, 4
- ATP-driven transport: 1, 5
- Thiamine metabolism: 1, 0
- Tryptophan metabolism: 1, 1
- Aminosugar metabolism: 1, 2

Biomass reaction Biomass reaction: 0.000215957 10-Formyltetrahydrofolate + 0.497466 L-Alanine + 0.000215957 S-Adenosyl-L-methionine + 0.286451 L-Arginine + 0.233442 L-Asparagine + 0.233442 L-Aspartate + 52.4155 ATP + 0.00504062 Calcium + 0.00504062 Chloride + 0.000557809 Coenzyme A + 9.68419e-05 Co2+ + 0.129292 CTP + 0.000686609 Cu2+ + 0.0886878 L-Cysteine + 0.0253397 DATP + 0.0261638 DCTP + 0.0261638 DGTP + 0.0253397 DTTP + 0.000215957 Flavin adenine dinucleotide oxidized + 0.00650293 Fe2+ + 0.00756142 Fe3+ + 0.254849 L-Glutamine + 0.254849 L-Glutamate + 0.59329 Glycine + 0.208303 GTP + 47.0666 H2O + 0.0917461 L-Histidine + 0.281354 L-Isoleucine + 0.189029 Potassium + 0.436303 L-Leucine + 0.332324 L-Lysine + 0.148832 L-Methionine + 0.00840103 Magnesium + 0.000215957 5,10-Methylenetetrahydrofolate + 0.000669178 Mn2+ + 9.68419e-05 Menaquinol 8 + 0.00177318 Nicotinamide adenine dinucleotide + 0.000432883 Nicotinamide adenine dinucleotide phosphate + 0.179414 L-Phenylalanine + 0.214074 L-Proline + 0.000215957 Pyridoxal 5'-phosphate + 0.000215957 Riboflavin + 0.208977 L-Serine + 0.004201 Sulfate + 0.000215957 5,6,7,8-Tetrahydrofolate + 0.000215957 Thiamine diphosphate + 0.245675 L-Threonine + 0.0550478 L-Tryptophan + 0.133541 L-Tyrosine + 0.0968419 Undecaprenyl-diphospho-N-acetylmuramoyl-(N-acetylglucosamine)-L-ala-D-glu-meso-2,6-diaminopimeloyl-D-ala-D-ala + 0.139553 UTP + 0.409798 L-Valine + 0.000330231 Zinc => 52.2462 ADP + 52.2462 H+ + 52.242 Phosphate + 0.749462 Diphosphate